Transport, extracellular in Homo sapiens (part 2 of 4)
Subsystem of Aedes_orthofinder_Recon3D (natJimenez/eukaryo_methods), a genome-scale metabolic model of Homo sapiens. It holds 724 reactions and 80 genes.
The model file names no subsystems; reactions are grouped by the subsystem or pathway that their identifiers have in BiGG, VMH, KEGG or MetaCyc, so a group may be only a fragment of its pathway.

188. Amino Acid-Polyamine-Organocation (APC) TCDB:2.A.3.8.1
   L-Serine [extracellular space] + L-Valine [cytosol] ⇌ L-Serine [cytosol] + L-Valine [extracellular space]
   Genes: 5580164

189. Amino Acid-Polyamine-Organocation (APC) TCDB:2.A.3.8.1
   L-Serine [extracellular space] + L-Tryptophan [cytosol] ⇌ L-Serine [cytosol] + L-Tryptophan [extracellular space]
   Genes: 5580164

190. Amino Acid-Polyamine-Organocation (APC) TCDB:2.A.3.8.1
   L-Phenylalanine [cytosol] + L-Serine [extracellular space] ⇌ L-Phenylalanine [extracellular space] + L-Serine [cytosol]
   Genes: 5580164

191. L-phenylalanine transport in via sodium symport
   Sodium [extracellular space] + L-Phenylalanine [extracellular space] → Sodium [cytosol] + L-Phenylalanine [cytosol]
   Genes: 5575863

192. Transport of L-Tyrosine into the cell and efflux of L-Phenylalanine out of the cell by LAT2 on the basolateral surfaces of kidney and intestine and Amino Acid-Polyamine-Organocation (APC) TCDB:2.A.3.8.1
   L-Phenylalanine [cytosol] + L-Tyrosine [extracellular space] ⇌ L-Phenylalanine [extracellular space] + L-Tyrosine [cytosol]
   Genes: 5580164

193. Amino Acid-Polyamine-Organocation (APC) TCDB:2.A.3.8.1
   L-Phenylalanine [extracellular space] + L-Proline [cytosol] ⇌ L-Phenylalanine [cytosol] + L-Proline [extracellular space]
   Genes: 5580164

194. Transport of L-Valine into the cell and efflux of L-Phenylalanine out of the cell by LAT2 on the basolateral surfaces of kidney and intestine and Amino Acid-Polyamine-Organocation (APC) TCDB:2.A.3.8.1
   L-Phenylalanine [cytosol] + L-Valine [extracellular space] ⇌ L-Phenylalanine [extracellular space] + L-Valine [cytosol]
   Genes: 5580164

195. Transport of L-Threonine into the cell and efflux of L-Phenylalanine out of the cell by LAT2 on the basolateral surfaces of kidney and intestine and Amino Acid-Polyamine-Organocation (APC) TCDB:2.A.3.8.1
   L-Phenylalanine [cytosol] + L-Threonine [extracellular space] ⇌ L-Phenylalanine [extracellular space] + L-Threonine [cytosol]
   Genes: 5580164

196. L-phenylalanine transport via diffusion (extracellular to cytosol)
   L-Phenylalanine [extracellular space] ⇌ L-Phenylalanine [cytosol]
   Genes: 5578372

197. Amino Acid-Polyamine-Organocation (APC) TCDB:2.A.3.8.15
   L-Arginine [extracellular space] + L-Phenylalanine [cytosol] → L-Arginine [cytosol] + L-Phenylalanine [extracellular space]
   Genes: 5578015

198. Amino Acid-Polyamine-Organocation (APC) TCDB:2.A.3.8.1
   L-Methionine [extracellular space] + L-Phenylalanine [cytosol] ⇌ L-Methionine [cytosol] + L-Phenylalanine [extracellular space]
   Genes: 5580164

199. Amino Acid-Polyamine-Organocation (APC) TCDB:2.A.3.8.1
   L-Methionine [extracellular space] + L-Tyrosine [cytosol] ⇌ L-Methionine [cytosol] + L-Tyrosine [extracellular space]
   Genes: 5580164

200. Amino Acid-Polyamine-Organocation (APC) TCDB:2.A.3.8.1
   L-Methionine [extracellular space] + L-Proline [cytosol] ⇌ L-Methionine [cytosol] + L-Proline [extracellular space]
   Genes: 5580164

201. Amino Acid-Polyamine-Organocation (APC) TCDB:2.A.3.8.1
   L-Methionine [extracellular space] + L-Threonine [cytosol] ⇌ L-Methionine [cytosol] + L-Threonine [extracellular space]
   Genes: 5580164

202. Amino Acid-Polyamine-Organocation (APC) TCDB:2.A.3.8.15
   L-Lysine [extracellular space] + L-Methionine [cytosol] → L-Lysine [cytosol] + L-Methionine [extracellular space]
   Genes: 5578015

203. Amino Acid-Polyamine-Organocation (APC) TCDB:2.A.3.8.15
   L-Arginine [extracellular space] + L-Methionine [cytosol] → L-Arginine [cytosol] + L-Methionine [extracellular space]
   Genes: 5578015

204. Amino Acid-Polyamine-Organocation (APC) TCDB:2.A.3.8.15
   L-Methionine [cytosol] + Ornithine [extracellular space] → L-Methionine [extracellular space] + Ornithine [cytosol]
   Genes: 5578015

205. Amino Acid-Polyamine-Organocation (APC) TCDB:2.A.3.8.15
   L-Histidine [extracellular space] + L-Methionine [cytosol] → L-Histidine [cytosol] + L-Methionine [extracellular space]
   Genes: 5578015

206. Amino Acid-Polyamine-Organocation (APC) TCDB:2.A.3.8.1
   L-Serine [extracellular space] + L-Threonine [cytosol] ⇌ L-Serine [cytosol] + L-Threonine [extracellular space]
   Genes: 5580164

207. Amino Acid-Polyamine-Organocation (APC) TCDB:2.A.3.8.1
   L-Serine [extracellular space] + L-Tyrosine [cytosol] ⇌ L-Serine [cytosol] + L-Tyrosine [extracellular space]
   Genes: 5580164

208. Amino Acid-Polyamine-Organocation (APC) TCDB:2.A.3.8.1
   L-Proline [cytosol] + L-Serine [extracellular space] ⇌ L-Proline [extracellular space] + L-Serine [cytosol]
   Genes: 5580164

209. Amino Acid-Polyamine-Organocation (APC) TCDB:2.A.3.8.1
   L-Proline [cytosol] + L-Tryptophan [extracellular space] ⇌ L-Proline [extracellular space] + L-Tryptophan [cytosol]
   Genes: 5580164

210. Amino Acid-Polyamine-Organocation (APC) TCDB:2.A.3.8.1
   L-Proline [cytosol] + L-Tyrosine [extracellular space] ⇌ L-Proline [extracellular space] + L-Tyrosine [cytosol]
   Genes: 5580164

211. Amino Acid-Polyamine-Organocation (APC) TCDB:2.A.3.8.1
   L-Proline [extracellular space] + L-Valine [cytosol] ⇌ L-Proline [cytosol] + L-Valine [extracellular space]
   Genes: 5580164

212. Amino Acid-Polyamine-Organocation (APC) TCDB:2.A.3.8.15
   L-Arginine [extracellular space] + L-Proline [cytosol] → L-Arginine [cytosol] + L-Proline [extracellular space]
   Genes: 5578015

213. Transport of Proline via Pat4
   L-Proline [extracellular space] ⇌ L-Proline [cytosol]
   Genes: 5573947 and 5569198

214. Amino Acid-Polyamine-Organocation (APC) TCDB:2.A.3.8.15
   L-Histidine [extracellular space] + L-Proline [cytosol] → L-Histidine [cytosol] + L-Proline [extracellular space]
   Genes: 5578015

215. Amino Acid-Polyamine-Organocation (APC) TCDB:2.A.3.8.1
   L-Proline [extracellular space] + L-Threonine [cytosol] ⇌ L-Proline [cytosol] + L-Threonine [extracellular space]
   Genes: 5580164

216. Amino Acid-Polyamine-Organocation (APC) TCDB:2.A.3.8.15
   L-Lysine [extracellular space] + L-Proline [cytosol] → L-Lysine [cytosol] + L-Proline [extracellular space]
   Genes: 5578015

217. Amino Acid-Polyamine-Organocation (APC) TCDB:2.A.3.8.15
   Ornithine [extracellular space] + L-Proline [cytosol] → Ornithine [cytosol] + L-Proline [extracellular space]
   Genes: 5578015

218. Amino Acid-Polyamine-Organocation (APC) TCDB:2.A.3.8.15
   L-Citrulline [extracellular space] + L-Proline [cytosol] → L-Citrulline [cytosol] + L-Proline [extracellular space]
   Genes: 5578015

219. Amino Acid-Polyamine-Organocation (APC) TCDB:2.A.3.8.1
   L-Threonine [cytosol] + L-Tryptophan [extracellular space] ⇌ L-Threonine [extracellular space] + L-Tryptophan [cytosol]
   Genes: 5580164

220. Amino Acid-Polyamine-Organocation (APC) TCDB:2.A.3.8.1
   L-Threonine [cytosol] + L-Tyrosine [extracellular space] ⇌ L-Threonine [extracellular space] + L-Tyrosine [cytosol]
   Genes: 5580164

221. Amino Acid-Polyamine-Organocation (APC) TCDB:2.A.3.8.1
   L-Threonine [cytosol] + L-Valine [extracellular space] ⇌ L-Threonine [extracellular space] + L-Valine [cytosol]
   Genes: 5580164

222. Amino Acid-Polyamine-Organocation (APC) TCDB:2.A.3.8.1
   L-Tyrosine [extracellular space] + L-Valine [cytosol] ⇌ L-Tyrosine [cytosol] + L-Valine [extracellular space]
   Genes: 5580164

223. Amino Acid-Polyamine-Organocation (APC) TCDB:2.A.3.8.15
   Ornithine [extracellular space] + L-Tyrosine [cytosol] → Ornithine [cytosol] + L-Tyrosine [extracellular space]
   Genes: 5578015

224. L-tyrosine transport
   L-Tyrosine [extracellular space] ⇌ L-Tyrosine [cytosol]
   Genes: 5578372

225. Amino Acid-Polyamine-Organocation (APC) TCDB:2.A.3.8.15
   L-Histidine [extracellular space] + L-Tyrosine [cytosol] → L-Histidine [cytosol] + L-Tyrosine [extracellular space]
   Genes: 5578015

226. Amino Acid-Polyamine-Organocation (APC) TCDB:2.A.3.8.1
   L-Tryptophan [extracellular space] + L-Tyrosine [cytosol] ⇌ L-Tryptophan [cytosol] + L-Tyrosine [extracellular space]
   Genes: 5580164

227. Amino Acid-Polyamine-Organocation (APC) TCDB:2.A.3.8.15
   L-Lysine [extracellular space] + L-Tryptophan [cytosol] → L-Lysine [cytosol] + L-Tryptophan [extracellular space]
   Genes: 5578015

228. Transport of 3-Hydroxy-L-Kynurenine
   3 Hydroxy L kynurenine [extracellular space] + L-Tryptophan [cytosol] ⇌ 3 Hydroxy L kynurenine [cytosol] + L-Tryptophan [extracellular space]
   Genes: 5580164

229. L-tryptophan transport
   L-Tryptophan [extracellular space] ⇌ L-Tryptophan [cytosol]
   Genes: (5573947 and 5569198) or (5578372)

230. Amino Acid-Polyamine-Organocation (APC) TCDB:2.A.3.8.15
   L-Arginine [extracellular space] + L-Tryptophan [cytosol] → L-Arginine [cytosol] + L-Tryptophan [extracellular space]
   Genes: 5578015

231. Amino Acid-Polyamine-Organocation (APC) TCDB:2.A.3.8.1
   L-Phenylalanine [cytosol] + L-Tryptophan [extracellular space] ⇌ L-Phenylalanine [extracellular space] + L-Tryptophan [cytosol]
   Genes: 5580164

232. Amino Acid-Polyamine-Organocation (APC) TCDB:2.A.3.8.1
   L-Tryptophan [extracellular space] + L-Valine [cytosol] ⇌ L-Tryptophan [cytosol] + L-Valine [extracellular space]
   Genes: 5580164

233. Amino Acid-Polyamine-Organocation (APC) TCDB:2.A.3.8.15
   Ornithine [extracellular space] + L-Tryptophan [cytosol] → Ornithine [cytosol] + L-Tryptophan [extracellular space]
   Genes: 5578015

234. Amino Acid-Polyamine-Organocation (APC) TCDB:2.A.3.8.15
   L-Histidine [extracellular space] + L-Tryptophan [cytosol] → L-Histidine [cytosol] + L-Tryptophan [extracellular space]
   Genes: 5578015

235. Amino Acid-Polyamine-Organocation (APC) TCDB:2.A.3.8.15
   L-Citrulline [extracellular space] + L-Tryptophan [cytosol] → L-Citrulline [cytosol] + L-Tryptophan [extracellular space]
   Genes: 5578015

236. Amino Acid-Polyamine-Organocation (APC) TCDB:2.A.3.8.15
   L-Citrulline [extracellular space] + L-Tyrosine [cytosol] → L-Citrulline [cytosol] + L-Tyrosine [extracellular space]
   Genes: 5578015

237. Amino Acid-Polyamine-Organocation (APC) TCDB:2.A.3.8.15
   L-Lysine [extracellular space] + L-Tyrosine [cytosol] → L-Lysine [cytosol] + L-Tyrosine [extracellular space]
   Genes: 5578015

238. Amino Acid-Polyamine-Organocation (APC) TCDB:2.A.3.8.15
   L-Arginine [extracellular space] + L-Tyrosine [cytosol] → L-Arginine [cytosol] + L-Tyrosine [extracellular space]
   Genes: 5578015

239. Amino Acid-Polyamine-Organocation (APC) TCDB:2.A.3.8.15
   L-Lysine [extracellular space] + L-Valine [cytosol] → L-Lysine [cytosol] + L-Valine [extracellular space]
   Genes: 5578015

240. Amino Acid-Polyamine-Organocation (APC) TCDB:2.A.3.8.15
   Ornithine [extracellular space] + L-Valine [cytosol] → Ornithine [cytosol] + L-Valine [extracellular space]
   Genes: 5578015

241. Amino Acid-Polyamine-Organocation (APC) TCDB:2.A.3.8.15
   L-Citrulline [extracellular space] + L-Valine [cytosol] → L-Citrulline [cytosol] + L-Valine [extracellular space]
   Genes: 5578015

242. Amino Acid-Polyamine-Organocation (APC) TCDB:2.A.3.8.15
   L-Arginine [extracellular space] + L-Valine [cytosol] → L-Arginine [cytosol] + L-Valine [extracellular space]
   Genes: 5578015

243. Amino Acid-Polyamine-Organocation (APC) TCDB:2.A.3.8.15
   L-Histidine [extracellular space] + L-Valine [cytosol] → L-Histidine [cytosol] + L-Valine [extracellular space]
   Genes: 5578015

244. Amino Acid-Polyamine-Organocation (APC) TCDB:2.A.3.8.15
   L-Arginine [extracellular space] + L-Serine [cytosol] → L-Arginine [cytosol] + L-Serine [extracellular space]
   Genes: 5578015

245. L-cystine/glycine exchanger (cystine in)
   L Cystine [extracellular space] + L-Serine [cytosol] → L Cystine [cytosol] + L-Serine [extracellular space]
   Genes: 5565449 and 5565450 and 5565454 and 5578089 and 5565420 and 5578015

246. Amino Acid-Polyamine-Organocation (APC) TCDB:2.A.3.8.15
   L-Lysine [extracellular space] + L-Serine [cytosol] → L-Lysine [cytosol] + L-Serine [extracellular space]
   Genes: 5578015

247. Amino Acid-Polyamine-Organocation (APC) TCDB:2.A.3.8.15
   Ornithine [extracellular space] + L-Serine [cytosol] → Ornithine [cytosol] + L-Serine [extracellular space]
   Genes: 5578015

248. Amino Acid-Polyamine-Organocation (APC) TCDB:2.A.3.8.15
   L-Histidine [extracellular space] + L-Serine [cytosol] → L-Histidine [cytosol] + L-Serine [extracellular space]
   Genes: 5578015

249. Amino Acid-Polyamine-Organocation (APC) TCDB:2.A.3.8.15
   L-Citrulline [extracellular space] + L-Serine [cytosol] → L-Citrulline [cytosol] + L-Serine [extracellular space]
   Genes: 5578015

250. Amino Acid-Polyamine-Organocation (APC) TCDB:2.A.3.8.15
   Ornithine [extracellular space] + L-Phenylalanine [cytosol] → Ornithine [cytosol] + L-Phenylalanine [extracellular space]
   Genes: 5578015

251. Amino Acid-Polyamine-Organocation (APC) TCDB:2.A.3.8.15
   L-Histidine [extracellular space] + L-Phenylalanine [cytosol] → L-Histidine [cytosol] + L-Phenylalanine [extracellular space]
   Genes: 5578015

252. Amino Acid-Polyamine-Organocation (APC) TCDB:2.A.3.8.15
   L-Lysine [extracellular space] + L-Phenylalanine [cytosol] → L-Lysine [cytosol] + L-Phenylalanine [extracellular space]
   Genes: 5578015

253. Amino Acid-Polyamine-Organocation (APC) TCDB:2.A.3.8.15
   L-Citrulline [extracellular space] + L-Phenylalanine [cytosol] → L-Citrulline [cytosol] + L-Phenylalanine [extracellular space]
   Genes: 5578015

254. Amino Acid-Polyamine-Organocation (APC) TCDB:2.A.3.8.15
   L-Lysine [extracellular space] + L-Threonine [cytosol] → L-Lysine [cytosol] + L-Threonine [extracellular space]
   Genes: 5578015

255. Amino Acid-Polyamine-Organocation (APC) TCDB:2.A.3.8.15
   L-Arginine [extracellular space] + L-Threonine [cytosol] → L-Arginine [cytosol] + L-Threonine [extracellular space]
   Genes: 5578015

256. Amino Acid-Polyamine-Organocation (APC) TCDB:2.A.3.8.15
   Ornithine [extracellular space] + L-Threonine [cytosol] → Ornithine [cytosol] + L-Threonine [extracellular space]
   Genes: 5578015

257. Amino Acid-Polyamine-Organocation (APC) TCDB:2.A.3.8.15
   L-Histidine [extracellular space] + L-Threonine [cytosol] → L-Histidine [cytosol] + L-Threonine [extracellular space]
   Genes: 5578015

258. Amino Acid-Polyamine-Organocation (APC) TCDB:2.A.3.8.15
   L-Citrulline [extracellular space] + L-Threonine [cytosol] → L-Citrulline [cytosol] + L-Threonine [extracellular space]
   Genes: 5578015

259. Transport of L-Cystine into the cell in exchange for L-Leucine by b0,+AT transporter at the apical surfaces of the membranes of small intestine and renal cells.
   L Cystine [extracellular space] + L-Leucine [cytosol] → L Cystine [cytosol] + L-Leucine [extracellular space]
   Genes: 5565449 and 5565450 and 5565454 and 5578089 and 5565420 and 5578015

260. Transport of L-Ornithine into the cell in exchange for L-Leucine by b0,+AT transporter at the apical surfaces of the membranes of small intestine and renal cells.
   L-Leucine [cytosol] + Ornithine [extracellular space] → L-Leucine [extracellular space] + Ornithine [cytosol]
   Genes: 5565449 and 5565450 and 5565454 and 5578089 and 5565420 and 5578015

261. Amino Acid-Polyamine-Organocation (APC) TCDB:2.A.3.8.15
   L-Isoleucine [cytosol] + L-Lysine [extracellular space] → L-Isoleucine [extracellular space] + L-Lysine [cytosol]
   Genes: 5578015

262. Amino Acid-Polyamine-Organocation (APC) TCDB:2.A.3.8.15
   L-Arginine [extracellular space] + L-Isoleucine [cytosol] → L-Arginine [cytosol] + L-Isoleucine [extracellular space]
   Genes: 5578015

263. Amino Acid-Polyamine-Organocation (APC) TCDB:2.A.3.8.15
   L-Isoleucine [cytosol] + Ornithine [extracellular space] → L-Isoleucine [extracellular space] + Ornithine [cytosol]
   Genes: 5578015

264. Amino Acid-Polyamine-Organocation (APC) TCDB:2.A.3.8.15
   L-Histidine [extracellular space] + L-Isoleucine [cytosol] → L-Histidine [cytosol] + L-Isoleucine [extracellular space]
   Genes: 5578015

265. Amino Acid-Polyamine-Organocation (APC) TCDB:2.A.3.8.15
   L-Citrulline [extracellular space] + L-Isoleucine [cytosol] → L-Citrulline [cytosol] + L-Isoleucine [extracellular space]
   Genes: 5578015

266. Phosphatidylethanolamine flippase
   ATP [cytosol] + H2O [cytosol] + Phosphatidylethanolamine (homo sapiens) [extracellular space] → ADP [cytosol] + H+ [cytosol] + Phosphatidylethanolamine (homo sapiens) [cytosol] + Phosphate [cytosol]
   Genes: (5566589) or (5573277)

267. Phosphatidylserine flippase
   ATP [cytosol] + H2O [cytosol] + Phosphatidylserine (homo sapiens) [extracellular space] → ADP [cytosol] + H+ [cytosol] + Phosphate [cytosol] + Phosphatidylserine (homo sapiens) [cytosol]
   Genes: 5566589

268. Thymidine transport in via sodium symport
   Sodium [extracellular space] + Thymidine [extracellular space] → Sodium [cytosol] + Thymidine [cytosol]
   Genes: 5565228

269. Glucuronidated compound transport
   ATP [cytosol] + H2O [cytosol] + Testosterone 3-glucosiduronic acid [cytosol] → ADP [cytosol] + H+ [cytosol] + Phosphate [cytosol] + Testosterone 3-glucosiduronic acid [extracellular space]
   Genes: 5565387

270. Uridine facilated transport in cytosol
   Uridine [extracellular space] ⇌ Uridine [cytosol]
   Genes: 5572900

271. Uridine transport in via proton symport
   H+ [extracellular space] + Uridine [extracellular space] ⇌ H+ [cytosol] + Uridine [cytosol]
   Genes: 5565228

272. Concentrative Nucleoside Transporter (CNT) TCDB:2.A.41.2.3
   Deoxyadenosine [extracellular space] + Sodium [extracellular space] → Deoxyadenosine [cytosol] + Sodium [cytosol]
   Genes: 5565228

273. Concentrative Nucleoside Transporter (CNT) TCDB:2.A.41.2.3
   Deoxycytidine [extracellular space] + Sodium [extracellular space] → Deoxycytidine [cytosol] + Sodium [cytosol]
   Genes: 5565228

274. Concentrative Nucleoside Transporter (CNT) TCDB:2.A.41.2.4
   Deoxyguanosine [extracellular space] + Sodium [extracellular space] → Deoxyguanosine [cytosol] + Sodium [cytosol]
   Genes: 5565228

275. Citrate transport via sodium symport
   Citrate [extracellular space] + Sodium [extracellular space] → Citrate [cytosol] + Sodium [cytosol]
   Genes: (5567322) or (5572531 and 5572532 and 5572530 and 5572539)

276. Citrate transport via sodium symport
   Citrate [extracellular space] + 4 Sodium [extracellular space] ⇌ Citrate [cytosol] + 4 Sodium [cytosol]
   Genes: 5572531 and 5572532 and 5572530 and 5572539

277. ATP-binding Cassette (ABC) TCDB:3.A.1.208.7
   ATP [cytosol] + H2O [cytosol] + Urate [cytosol] → ADP [cytosol] + H+ [cytosol] + Phosphate [cytosol] + Urate [extracellular space]
   Genes: 5578230

278. Uptake of linoleic acid by the enterocytes
   ATP [cytosol] + Coenzyme A [cytosol] + Linoleic acid (all cis C18:2) n-6 [extracellular space] → AMP [cytosol] + Linoleic coenzyme A [cytosol] + Diphosphate [cytosol]
   Genes: 5564323

279. Uptake of octadecenoate by the enterocytes
   ATP [cytosol] + Coenzyme A [cytosol] + Octadecenoate (n-C18:1) [extracellular space] → AMP [cytosol] + Octadecenoyl-CoA (n-C18:1CoA) [cytosol] + Diphosphate [cytosol]
   Genes: 5564323

280. Adenosine transport (1:2 Na/Adn cotransport)
   Adenosine [extracellular space] + 2 Sodium [extracellular space] → Adenosine [cytosol] + 2 Sodium [cytosol]
   Genes: 5565228

281. Guanosine transport in via sodium (1:2) symport
   Guanosine [extracellular space] + 2 Sodium [extracellular space] → Guanosine [cytosol] + 2 Sodium [cytosol]
   Genes: 5565228

282. Guanosine facilated transport in cytosol
   Guanosine [extracellular space] ⇌ Guanosine [cytosol]
   Genes: 5572900

283. Guanosine transport in via proton symport
   Guanosine [extracellular space] + H+ [extracellular space] ⇌ Guanosine [cytosol] + H+ [cytosol]
   Genes: 5565228

284. Cytidine transport (1:2 Na/cytd cotransport)
   Cytidine [extracellular space] + 2 Sodium [extracellular space] → Cytidine [cytosol] + 2 Sodium [cytosol]
   Genes: 5565228

285. Uridine transport in via sodium symport (1:2)
   2 Sodium [extracellular space] + Uridine [extracellular space] → 2 Sodium [cytosol] + Uridine [cytosol]
   Genes: 5565228

286. Uptake of Rtotal2 by enterocytes
   R total 2 position [extracellular space] + ATP [cytosol] + Coenzyme A [cytosol] → Rtotal2coa c [cytosol] + AMP [cytosol] + Diphosphate [cytosol]
   Genes: 5564323

287. Uptake of Rtotal by enterocytes
   Rtotal c [extracellular space] + ATP [cytosol] + Coenzyme A [cytosol] → Rtotalcoa c [cytosol] + AMP [cytosol] + Diphosphate [cytosol]
   Genes: 5564323

288. CGMP transport (ATP-dependent)
   3',5'-Cyclic GMP [cytosol] + ATP [cytosol] + H2O [cytosol] → 3',5'-Cyclic GMP [extracellular space] + ADP [cytosol] + H+ [cytosol] + Phosphate [cytosol]
   Genes: 5578230

289. L-lactate reversible transport via sodium symport
   L-Lactate [extracellular space] + Sodium [extracellular space] ⇌ L-Lactate [cytosol] + Sodium [cytosol]
   Genes: 5567515

290. L lactate reversible transport via proton symport
   H+ [extracellular space] + L-Lactate [extracellular space] ⇌ H+ [cytosol] + L-Lactate [cytosol]
   Genes: 5576029

291. Transport of O-Acetylcarnitine
   O Acetylcarnitine [cytosol] + Sodium [cytosol] ⇌ O Acetylcarnitine [extracellular space] + Sodium [extracellular space]
   Genes: 5576289

292. Transport of O-Propanoylcarnitine
   Sodium [cytosol] + Propionyl-carnitine [cytosol] → Sodium [extracellular space] + Propionyl-carnitine [extracellular space]
   Genes: 5576289

293. Arachidonate (N-C18:1) Transport by FATP
   Arachidonic acid [extracellular space] + ATP [cytosol] + Coenzyme A [cytosol] → AMP [cytosol] + C20:4-CoA [cytosol] + Diphosphate [cytosol]
   Genes: 5564323

294. Transport of O-Octadecanoyl-R-Carnitine
   Sodium [cytosol] + Stearoylcarnitine [cytosol] → Sodium [extracellular space] + Stearoylcarnitine [extracellular space]
   Genes: 5576289

295. Butyrate Transport by Smct1
   Butyrate (n-C4:0) [extracellular space] + Sodium [extracellular space] ⇌ Butyrate (n-C4:0) [cytosol] + Sodium [cytosol]
   Genes: 5567515

296. Folate Transport by ABCa11
   ATP [cytosol] + Folate [cytosol] + H2O [cytosol] → ADP [cytosol] + Folate [extracellular space] + H+ [cytosol] + Phosphate [cytosol]
   Genes: (5565387) or (5573277) or (5578230)

297. Nicotinate Transport by Smct1
   Sodium [extracellular space] + Nicotinate [extracellular space] ⇌ Sodium [cytosol] + Nicotinate [cytosol]
   Genes: 5567515

298. Phosphatidylglycerol Transport by ABCa3
   ATP [cytosol] + H2O [cytosol] + Phosphatidylglycerol (homo sapiens) [cytosol] → ADP [cytosol] + H+ [cytosol] + Phosphatidylglycerol (homo sapiens) [extracellular space] + Phosphate [cytosol]
   Genes: 5570567 and 5576672 and 5576674

299. Propionate Transport by Smct1
   Sodium [extracellular space] + Propionate (n-C3:0) [extracellular space] ⇌ Sodium [cytosol] + Propionate (n-C3:0) [cytosol]
   Genes: 5567515

300. Pyruvate Transport by Smct1
   Sodium [extracellular space] + Pyruvate [extracellular space] ⇌ Sodium [cytosol] + Pyruvate [cytosol]
   Genes: 5567515

301. Serotonin Transport by Ent4
   H+ [extracellular space] + Serotonin [extracellular space] ⇌ H+ [cytosol] + Serotonin [cytosol]
   Genes: 5575322

302. Transport of Bile Acid, Sulfochenodeoxycholate, Active Transport
   Sulfochenodeoxycholate [cytosol] + ATP [cytosol] + H2O [cytosol] → Sulfochenodeoxycholate [extracellular space] + ADP [cytosol] + H+ [cytosol] + Phosphate [cytosol]
   Genes: 5578230

303. Transport of AlaGlyLys, Extracellular
   Alanyl-Glycyl-Lysine [extracellular space] + H+ [extracellular space] ⇌ Alanyl-Glycyl-Lysine [cytosol] + H+ [cytosol]
   Genes: 5577771

304. Transport of AlaLysThr, Extracellular
   Alanyl-Lysine-Threonine [extracellular space] + H+ [extracellular space] ⇌ Alanyl-Lysine-Threonine [cytosol] + H+ [cytosol]
   Genes: 5577771

305. Transport of ArgAlaAla, Extracellular
   Arginyl-Alanyl-Alanine [extracellular space] + H+ [extracellular space] ⇌ Arginyl-Alanyl-Alanine [cytosol] + H+ [cytosol]
   Genes: 5577771

306. Transport of ArgAlaPhe, Extracellular
   Arginyl-Alanine-Phenylalanine [extracellular space] + H+ [extracellular space] ⇌ Arginyl-Alanine-Phenylalanine [cytosol] + H+ [cytosol]
   Genes: 5577771

307. Transport of ArgAlaThr, Extracellular
   Arginyl-Alanyl-Threonine [extracellular space] + H+ [extracellular space] ⇌ Arginyl-Alanyl-Threonine [cytosol] + H+ [cytosol]
   Genes: 5577771

308. Transport of ArgArg, Extracellular
   Arginyl-Arginine [extracellular space] + H+ [extracellular space] ⇌ Arginyl-Arginine [cytosol] + H+ [cytosol]
   Genes: 5577771

309. Transport of ArgArgLys, Extracellular
   Arginyl-Arginyl-Lysine [extracellular space] + H+ [extracellular space] ⇌ Arginyl-Arginyl-Lysine [cytosol] + H+ [cytosol]
   Genes: 5577771

310. Transport of ArgArgMet, Extracellular
   Arginyl-Arginyl-Metheonine [extracellular space] + H+ [extracellular space] ⇌ Arginyl-Arginyl-Metheonine [cytosol] + H+ [cytosol]
   Genes: 5577771

311. Transport of ArgCysSer, Extracellular
   Arginyl-Cystinyl-Serine [extracellular space] + H+ [extracellular space] ⇌ Arginyl-Cystinyl-Serine [cytosol] + H+ [cytosol]
   Genes: 5577771

312. Transport of ArgGluPro, Extracellular
   Arginyl-Glutamyl-Proline [extracellular space] + H+ [extracellular space] ⇌ Arginyl-Glutamyl-Proline [cytosol] + H+ [cytosol]
   Genes: 5577771

313. Transport of ArgHisThr, Extracellular
   Arginyl-Histidyl-Threonine [extracellular space] + H+ [extracellular space] ⇌ Arginyl-Histidyl-Threonine [cytosol] + H+ [cytosol]
   Genes: 5577771

314. Transport of ArgProMet, Extracellular
   Arginyl-Prolyl-Methionine [extracellular space] + H+ [extracellular space] ⇌ Arginyl-Prolyl-Methionine [cytosol] + H+ [cytosol]
   Genes: 5577771

315. Transport of ArgProThr, Extracellular
   Arginyl-Prolyl-Threonine [extracellular space] + H+ [extracellular space] ⇌ Arginyl-Prolyl-Threonine [cytosol] + H+ [cytosol]
   Genes: 5577771

316. Transport of GlnProGlu, Extracellular
   Glutaminyl-Prolyl-Glutamate [extracellular space] + H+ [extracellular space] ⇌ Glutaminyl-Prolyl-Glutamate [cytosol] + H+ [cytosol]
   Genes: 5577771

317. Transport of GlnTrpGlu, Extracellular
   Glutaminyl-Tryptophanyl-Glutamate [extracellular space] + H+ [extracellular space] ⇌ Glutaminyl-Tryptophanyl-Glutamate [cytosol] + H+ [cytosol]
   Genes: 5577771

318. Transport of GlntyrLeu, Extracellular
   Glutaminyl-Tyrosyl-Leucine [extracellular space] + H+ [extracellular space] ⇌ Glutaminyl-Tyrosyl-Leucine [cytosol] + H+ [cytosol]
   Genes: 5577771

319. Transport of GluArgLeu, Extracellular
   Glutaminyl-Arginyl-Leucine [extracellular space] + H+ [extracellular space] ⇌ Glutaminyl-Arginyl-Leucine [cytosol] + H+ [cytosol]
   Genes: 5577771

320. Transport of GluAsnLeu, Extracellular
   Glutaminyl-Asparaginyl-Leucine [extracellular space] + H+ [extracellular space] ⇌ Glutaminyl-Asparaginyl-Leucine [cytosol] + H+ [cytosol]
   Genes: 5577771

321. Transport of GluGlu, Extracellular
   Glutamyl-Glutamate [extracellular space] + H+ [extracellular space] ⇌ Glutamyl-Glutamate [cytosol] + H+ [cytosol]
   Genes: 5577771

322. Transport of GluIleLys, Extracellular
   Glutamyl-Isoleucyl-Lysine [extracellular space] + H+ [extracellular space] ⇌ Glutamyl-Isoleucyl-Lysine [cytosol] + H+ [cytosol]
   Genes: 5577771

323. Transport of GluMet, Extracellular
   Glutamyl-Methionine [extracellular space] + H+ [extracellular space] ⇌ Glutamyl-Methionine [cytosol] + H+ [cytosol]
   Genes: 5577771

324. Transport of GluMetHis, Extracellular
   Glutamyl-Methioninyl-Histidine [extracellular space] + H+ [extracellular space] ⇌ Glutamyl-Methioninyl-Histidine [cytosol] + H+ [cytosol]
   Genes: 5577771

325. Transport of AsnAsnArg, Extracellular
   Asparaginyl-Asparaginyl-Arginine [extracellular space] + H+ [extracellular space] ⇌ Asparaginyl-Asparaginyl-Arginine [cytosol] + H+ [cytosol]
   Genes: 5577771

326. Transport of AspAlaArg, Extracellular
   Asparaginyl-Alanyl-Arginine [extracellular space] + H+ [extracellular space] ⇌ Asparaginyl-Alanyl-Arginine [cytosol] + H+ [cytosol]
   Genes: 5577771

327. Transport of AspAsnGlu, Extracellular
   Aspartyl-Asparaginyl-Glutamate [extracellular space] + H+ [extracellular space] ⇌ Aspartyl-Asparaginyl-Glutamate [cytosol] + H+ [cytosol]
   Genes: 5577771

328. Transport of AspGluPro, Extracellular
   Aspartyl-Glutamyl-Proline [extracellular space] + H+ [extracellular space] ⇌ Aspartyl-Glutamyl-Proline [cytosol] + H+ [cytosol]
   Genes: 5577771

329. Transport of AspGluTrp, Extracellular
   Aspartyl-Glutamyl-Tryptophan [extracellular space] + H+ [extracellular space] ⇌ Aspartyl-Glutamyl-Tryptophan [cytosol] + H+ [cytosol]
   Genes: 5577771

330. Transport of AspHisCys, Extracellular
   Aspartyl-Histidyl-Cysteine [extracellular space] + H+ [extracellular space] ⇌ Aspartyl-Histidyl-Cysteine [cytosol] + H+ [cytosol]
   Genes: 5577771

331. Transport of AspHisPro, Extracellular
   Aspartyl-Histidyl-Proline [extracellular space] + H+ [extracellular space] ⇌ Aspartyl-Histidyl-Proline [cytosol] + H+ [cytosol]
   Genes: 5577771

332. Transport of AspLysGlu, Extracellular
   Aspartyl-Lysyl-Glutamate [extracellular space] + H+ [extracellular space] ⇌ Aspartyl-Lysyl-Glutamate [cytosol] + H+ [cytosol]
   Genes: 5577771

333. Transport of AspLysHis, Extracellular
   Aspartyl-Lysyl-Histidine [extracellular space] + H+ [extracellular space] ⇌ Aspartyl-Lysyl-Histidine [cytosol] + H+ [cytosol]
   Genes: 5577771

334. Transport of GluThrLys, Extracellular
   Glutamyl-Threonyl-Lysine [extracellular space] + H+ [extracellular space] ⇌ Glutamyl-Threonyl-Lysine [cytosol] + H+ [cytosol]
   Genes: 5577771

335. Transport of GlyValHis, Extracellular
   Glycyl-Valyl-Histidine [extracellular space] + H+ [extracellular space] ⇌ Glycyl-Valyl-Histidine [cytosol] + H+ [cytosol]
   Genes: 5577771

336. Transport of HisAsp, Extracellular
   H+ [extracellular space] + Histidyl-Aspartate [extracellular space] ⇌ H+ [cytosol] + Histidyl-Aspartate [cytosol]
   Genes: 5577771

337. Transport of HisGlnAla, Extracellular
   H+ [extracellular space] + Histidyl-Glutaminyl-Alanine [extracellular space] ⇌ H+ [cytosol] + Histidyl-Glutaminyl-Alanine [cytosol]
   Genes: 5577771

338. Transport of HisGlyLys, Extracellular
   H+ [extracellular space] + Histidyl-Lysyl-Lysine [extracellular space] ⇌ H+ [cytosol] + Histidyl-Lysyl-Lysine [cytosol]
   Genes: 5577771

339. Transport of HisLysAla, Extracellular
   H+ [extracellular space] + Histidyl-Lysyl-Alanine [extracellular space] ⇌ H+ [cytosol] + Histidyl-Lysyl-Alanine [cytosol]
   Genes: 5577771

340. Transport of HisLysIle, Extracellular
   H+ [extracellular space] + Histidyl-Lysyl-Isoleucine [extracellular space] ⇌ H+ [cytosol] + Histidyl-Lysyl-Isoleucine [cytosol]
   Genes: 5577771

341. Transport of AspMetAsp, Extracellular
   Aspartyl-Methionyl-Aspartate [extracellular space] + H+ [extracellular space] ⇌ Aspartyl-Methionyl-Aspartate [cytosol] + H+ [cytosol]
   Genes: 5577771

342. Transport of AspProLys, Extracellular
   Aspartyl-Prolyl-Lysine [extracellular space] + H+ [extracellular space] ⇌ Aspartyl-Prolyl-Lysine [cytosol] + H+ [cytosol]
   Genes: 5577771

343. Transport of AspValAsn, Extracellular
   Aspartyl-Valyl-Asparagine [extracellular space] + H+ [extracellular space] ⇌ Aspartyl-Valyl-Asparagine [cytosol] + H+ [cytosol]
   Genes: 5577771

344. Transport of CysAsnMet, Extracellular
   Cystyl-Asparaginyl-Methionine [extracellular space] + H+ [extracellular space] ⇌ Cystyl-Asparaginyl-Methionine [cytosol] + H+ [cytosol]
   Genes: 5577771

345. Transport of HisLysVal, Extracellular
   H+ [extracellular space] + Histidyl-Lysyl-Valine [extracellular space] ⇌ H+ [cytosol] + Histidyl-Lysyl-Valine [cytosol]
   Genes: 5577771

346. Transport of HisMet, Extracellular
   H+ [extracellular space] + Histidyl-Methionine [extracellular space] ⇌ H+ [cytosol] + Histidyl-Methionine [cytosol]
   Genes: 5577771

347. Transport of CysAspPhe, Extracellular
   Cystyl-Aspartyl-Phenylalanine [extracellular space] + H+ [extracellular space] ⇌ Cystyl-Aspartyl-Phenylalanine [cytosol] + H+ [cytosol]
   Genes: 5577771

348. Transport of CysGluHis, Extracellular
   Cystyl-Glutamyl-Histidine [extracellular space] + H+ [extracellular space] ⇌ Cystyl-Glutamyl-Histidine [cytosol] + H+ [cytosol]
   Genes: 5577771

349. Transport of CysGluTrp, Extracellular
   Cystyl-Glutamyl-Tryptophan [extracellular space] + H+ [extracellular space] ⇌ Cystyl-Glutamyl-Tryptophan [cytosol] + H+ [cytosol]
   Genes: 5577771

350. Transport of CysLeuThr, Extracellular
   Cystyl-Leucyl-Threonine [extracellular space] + H+ [extracellular space] ⇌ Cystyl-Leucyl-Threonine [cytosol] + H+ [cytosol]
   Genes: 5577771

351. Transport of CysSerMet, Extracellular
   Cystyl-Seryl-Methionine [extracellular space] + H+ [extracellular space] ⇌ Cystyl-Seryl-Methionine [cytosol] + H+ [cytosol]
   Genes: 5577771

352. Transport of IleAsnHis, Extracellular
   H+ [extracellular space] + Isoleucyl-Asparaginyl-Histidine [extracellular space] ⇌ H+ [cytosol] + Isoleucyl-Asparaginyl-Histidine [cytosol]
   Genes: 5577771

353. Transport of IleGlyArg, Extracellular
   H+ [extracellular space] + Isolecyl-Glycyl-Arginine [extracellular space] ⇌ H+ [cytosol] + Isolecyl-Glycyl-Arginine [cytosol]
   Genes: 5577771

354. Transport of IleProLys, Extracellular
   H+ [extracellular space] + Isolecyl-Prolyl-Lysine [extracellular space] ⇌ H+ [cytosol] + Isolecyl-Prolyl-Lysine [cytosol]
   Genes: 5577771

355. Transport of IleSerArg, Extracellular
   H+ [extracellular space] + Isolecyl-Seryl-Arginine [extracellular space] ⇌ H+ [cytosol] + Isolecyl-Seryl-Arginine [cytosol]
   Genes: 5577771

356. Transport of LeuAsnAsp, Extracellular
   H+ [extracellular space] + Leucyl-Asparaginyl-Aspartate [extracellular space] ⇌ H+ [cytosol] + Leucyl-Asparaginyl-Aspartate [cytosol]
   Genes: 5577771

357. Transport of LeuAspLys, Extracellular
   H+ [extracellular space] + Leucyl-Aspartyl-Lysine [extracellular space] ⇌ H+ [cytosol] + Leucyl-Aspartyl-Lysine [cytosol]
   Genes: 5577771

358. Transport of LeuPro, Extracellular
   H+ [extracellular space] + Leucyl-Proline [extracellular space] ⇌ H+ [cytosol] + Leucyl-Proline [cytosol]
   Genes: 5577771

359. Transport of GlnHisLys, Extracellular
   Glutaminyl-Histidyl-Lysine [extracellular space] + H+ [extracellular space] ⇌ Glutaminyl-Histidyl-Lysine [cytosol] + H+ [cytosol]
   Genes: 5577771

360. Transport of LeuProArg, Extracellular
   H+ [extracellular space] + Leucyl-Prolyl-Arginine [extracellular space] ⇌ H+ [cytosol] + Leucyl-Prolyl-Arginine [cytosol]
   Genes: 5577771

361. Transport of LeuTrp, Extracellular
   H+ [extracellular space] + Leucyl-Tryptophan [extracellular space] ⇌ H+ [cytosol] + Leucyl-Tryptophan [cytosol]
   Genes: 5577771

362. Transport of LeuTrpArg, Extracellular
   H+ [extracellular space] + Leucyl-Tryptophanyl-Arginine [extracellular space] ⇌ H+ [cytosol] + Leucyl-Tryptophanyl-Arginine [cytosol]
   Genes: 5577771

363. Transport of LeuVal, Extracellular
   H+ [extracellular space] + Leucyl-Valine [extracellular space] ⇌ H+ [cytosol] + Leucyl-Valine [cytosol]
   Genes: 5577771

364. Transport of LysArgLeu, Extracellular
   H+ [extracellular space] + Lysyl-Arginyl-Leucine [extracellular space] ⇌ H+ [cytosol] + Lysyl-Arginyl-Leucine [cytosol]
   Genes: 5577771

365. Transport of SerTrpHis, Extracellular
   H+ [extracellular space] + Seryl-Tryptophanyl-Histidine [extracellular space] ⇌ H+ [cytosol] + Seryl-Tryptophanyl-Histidine [cytosol]
   Genes: 5577771

366. Transport of LysGlnPhe, Extracellular
   H+ [extracellular space] + Lysyl-Glutaminyl-Phenylalanine [extracellular space] ⇌ H+ [cytosol] + Lysyl-Glutaminyl-Phenylalanine [cytosol]
   Genes: 5577771

367. Transport of LysGluGlu, Extracellular
   H+ [extracellular space] + Lysyl-Glutamyl-Glutamate [extracellular space] ⇌ H+ [cytosol] + Lysyl-Glutamyl-Glutamate [cytosol]
   Genes: 5577771

368. Transport of LysLysLys, Extracellular
   H+ [extracellular space] + Lysyl-Lysyl-Lysine [extracellular space] ⇌ H+ [cytosol] + Lysyl-Lysyl-Lysine [cytosol]
   Genes: 5577771

369. Transport of LystyrIle, Extracellular
   H+ [extracellular space] + Lysyl-Tyrosyl-Isoleucine [extracellular space] ⇌ H+ [cytosol] + Lysyl-Tyrosyl-Isoleucine [cytosol]
   Genes: 5577771

370. Transport of ThrHisHis, Extracellular
   H+ [extracellular space] + Threonyl-Histidinyl-Histidine [extracellular space] ⇌ H+ [cytosol] + Threonyl-Histidinyl-Histidine [cytosol]
   Genes: 5577771

371. Transport of ThrIleArg, Extracellular
   H+ [extracellular space] + Threonyl-Isoleucyl-Arginine [extracellular space] ⇌ H+ [cytosol] + Threonyl-Isoleucyl-Arginine [cytosol]
   Genes: 5577771

372. Transport of ThrPheArg, Extracellular
   H+ [extracellular space] + Threonyl-Phenylalanyl-Arginine [extracellular space] ⇌ H+ [cytosol] + Threonyl-Phenylalanyl-Arginine [cytosol]
   Genes: 5577771

373. Transport of LysValPhe, Extracellular
   H+ [extracellular space] + Lysyl-Valyl-Phenylalanine [extracellular space] ⇌ H+ [cytosol] + Lysyl-Valyl-Phenylalanine [cytosol]
   Genes: 5577771

374. Transport of MetArgLeu, Extracellular
   H+ [extracellular space] + Methionyl-Arginyl-Leucine [extracellular space] ⇌ H+ [cytosol] + Methionyl-Arginyl-Leucine [cytosol]
   Genes: 5577771

375. Transport of MetGlntyr, Extracellular
   H+ [extracellular space] + Methionyl-Glutaminyl-Tyrosine [extracellular space] ⇌ H+ [cytosol] + Methionyl-Glutaminyl-Tyrosine [cytosol]
   Genes: 5577771

376. Transport of ThrSerArg, Extracellular
   H+ [extracellular space] + Threonyl-Seryl-Arginine [extracellular space] ⇌ H+ [cytosol] + Threonyl-Seryl-Arginine [cytosol]
   Genes: 5577771

377. Transport of ThrtyrMet, Extracellular
   H+ [extracellular space] + Threonyl-Tyrosyl-Methionine [extracellular space] ⇌ H+ [cytosol] + Threonyl-Tyrosyl-Methionine [cytosol]
   Genes: 5577771

378. Transport of TrpArgAla, Extracellular
   H+ [extracellular space] + Tryptophanyl-Arginyl-Alanine [extracellular space] ⇌ H+ [cytosol] + Tryptophanyl-Arginyl-Alanine [cytosol]
   Genes: 5577771